One subsystem of MJR8396C (wtscott31/megasphaera-mjr8396c-gem), a genome-scale metabolic model of an organism or community that the file does not name: 8 reactions and 6 genes.

- H2O + 2 ATP + L-Glutamine + H2CO3 => Phosphate + 2 H+ + 2 ADP + L-Glutamate + Carbamoylphosphate in the cytosol. hydrogen-carbonate:L-glutamine amido-ligase (ADP-forming, carbamate-phosphorylating) (EC 6.3.5.5), encoded by KQ958144_1_45 and KQ958144_1_46.
- Carbamoylphosphate + L-Aspartate <=> Phosphate + H+ + N-Carbamoyl-L-aspartate in the cytosol. Carbamoyl-phosphate:L-aspartate carbamoyltransferase (EC 2.1.3.2), encoded by KQ958144_1_43.
- H2O + S-Dihydroorotate <=> H+ + N-Carbamoyl-L-aspartate in the cytosol. (S)-Dihydroorotate amidohydrolase (EC 3.5.2.3), encoded by KQ958144_1_44.
- NH3 + 2 ATP + H2CO3 => Phosphate + 2 H+ + 2 ADP + Carbamoylphosphate in the cytosol. rxn07456 (EC 6.3.5.5), encoded by KQ958144_1_45 and KQ958144_1_46.
- S-Dihydroorotate + Ubiquinone-8 => Orotate + Ubiquinol-8 in the cytosol. (S)-dihydroorotate:quinone oxidoreductase (EC 1.3.98.1), no gene assigned.
- PRPP + Orotate => PPi + H+ + Orotidylic acid in the cytosol. Orotidine-5'-phosphate:diphosphate phospho-alpha-D-ribosyl-transferase (EC 2.4.2.10), encoded by KQ958144_1_38.
- H+ + Orotidylic acid => CO2 + UMP in the cytosol. orotidine-5'-phosphate carboxy-lyase (UMP-forming) (EC 4.1.1.23), encoded by KQ958144_1_37.
- PRPP + 5-FU => PPi + 5-Fluorouridine monophosphate in the cytosol. 5-fluorouridine monophosphate:diphosphate phospho-alpha-D-ribosyl-transferase (EC 2.4.2.10), encoded by KQ958144_1_38.

Genes: KQ958144_1_45, KQ958144_1_46, KQ958144_1_37, KQ958144_1_43, KQ958144_1_38, KQ958144_1_44

Subsystem: UMP biosynthesis I